Tyrosine metabolism in Escherichia coli 95 1288
Subsystem of AGORA2 Escherichia coli 95 1288, a genome-scale metabolic model of Escherichia coli 95 1288, version 2.01. It holds 9 reactions and 15 genes.

1. 3, 4-Dihydroxyphenylethyleneglycol:NAD+ Oxidoreductase (34DHOXPEGOX), EC 1.1.1.1
   3,4-Dihydroxymandelaldehyde + H+ + NADH <-> 3,4-Dihydroxyphenylethyleneglycol + NAD+  (cytosol)
   Genes: BE14_RS22475 or BE14_RS01205 or BE14_RS15495 or BE14_RS16920 or BE14_RS04965

2. Gentisate:oxygen 1,2-oxidoreductase (decyclizing) (GNSTOR)
   2,5-dihydroxybenzoate + O2 <-> H+ + Maleylpyruvate  (cytosol)
   Genes: WP_000131688.1 or BE14_RS11690

3. 3-Maleylpyruvate cis-trans-isomerase (MPTI)
   Maleylpyruvate <-> 3-Fumarylpyruvate  (cytosol)
   Genes: WP_000861334.1

4. Arogenate dehydrogenase (NAD+) (L_AROND), EC 1.3.1.43
   L-Arogenate + NAD+ <-> CO2 + NADH + L-tyrosine  (cytosol)
   Genes: 1005407.3.3003_10_23.peg

5. 2-iminoacetate synthase (2IMZS)
   S-Adenosyl-L-methionine + NADPH + L-tyrosine <-> 5-Deoxyadenosine + H+ + Iminoglycine + L-methionine + NADP+ + p-Cresol  (cytosol)
   Genes: 1005407.3.4472.peg

6. Tyrosine Transaminase (TYRTA), EC 2.6.1.1, 2.6.1.5, 2.6.1.57, 2.6.1.9
   2-Oxoglutarate + L-tyrosine <-> 3-(4-hydroxyphenyl)pyruvate + L-glutamate  (cytosol)
   Genes: 1005407.3.2352_20.peg or 1005407.3.4544_16.peg or 1005407.3.959_16_21.peg or 1005407.3.959_16_21.peg

7. 4-Hydroxyphenylpyruvate:oxygen oxidoreductase (decarboxylating) (34HPPORdc)
   2 3-(4-hydroxyphenyl)pyruvate + O2 -> 2 4-hydroxyphenylacetate + 2 CO2  (cytosol)
   Genes: WP_000815358.1

8. prephenate dehydrogenase (PPND), EC 1.3.1.12
   NAD+ + Prephenate -> 3-(4-hydroxyphenyl)pyruvate + CO2 + NADH  (cytosol)
   Genes: 1005407.3.3003_10_23.peg

9. PrephenateNADP+ oxidoreductase(decarboxylating) (PPND2), EC 1.3.1.13
   NADP+ + Prephenate -> 3-(4-hydroxyphenyl)pyruvate + CO2 + NADPH  (cytosol)
   Genes: BE14_RS09565